# Cardiolipin Biosynthesis CL(18:1(9Z)/18:1(11Z)/22:5(7Z,10Z,13Z,16Z,19Z)/22:5(4Z,7Z,10Z,13Z,16Z)) (SMP0070924, PW071940)

Organism: Mus musculus
Category: Metabolic

## Summary
Cardiolipin (CL) is an important component of the inner mitochondrial membrane where it constitutes about 20% of the total lipid composition. It is essential for the optimal function of numerous enzymes that are involved in mitochondrial energy metabolism (Wikipedia). Cardiolipin biosynthesis occurs mainly in the mitochondria, but there also exists an alternative synthesis route for CDP-diacylglycerol that takes place in the endoplasmic reticulum. This second route may supplement this pathway. All membrane-localized enzymes are coloured dark green in the image. First, dihydroxyacetone phosphate (or glycerone phosphate) from glycolysis is used by the cytosolic enzyme glycerol-3-phosphate dehydrogenase [NAD(+)] to synthesize sn-glycerol 3-phosphate. Second, the mitochondrial outer membrane enzyme glycerol-3-phosphate acyltransferase esterifies an acyl-group to the sn-1 position of sn-glycerol 3-phosphate to form 1-acyl-sn-glycerol 3-phosphate (lysophosphatidic acid or LPA). Third, the enzyme 1-acyl-sn-glycerol-3-phosphate acyltransferase converts LPA into phosphatidic acid (PA or 1,2-diacyl-sn-glycerol 3-phosphate) by esterifying an acyl-group to the sn-2 position of the glycerol backbone. PA is then transferred to the inner mitochondrial membrane to continue cardiolipin synthesis. Fourth, magnesium-dependent phosphatidate cytidylyltransferase catalyzes the conversion of PA into CDP-diacylglycerol. Fifth, CDP-diacylglycerol--glycerol-3-phosphate 3-phosphatidyltransferase synthesizes phosphatidylglycerophosphate (PGP). Sixth, phosphatidylglycerophosphatase and protein-tyrosine phosphatase dephosphorylates PGP to form phosphatidylglycerol (PG). Last, cardiolipin synthase catalyzes the synthesis of cardiolipin by transferring a phosphatidyl group from a second CDP-diacylglycerol to PG. It requires a divalent metal cation cofactor.

## Steps
1. NADH + Dihydroxyacetone phosphate + Hydrogen Ion => NAD + Glycerol 3-phosphate; enzyme: Glycerol-3-phosphate dehydrogenase [NAD(+)], cytoplasmic (Gpd1)
2. Oleoyl-CoA + Glycerol 3-phosphate => Coenzyme A + LPA(18:1(9Z)/0:0); enzyme: Glycerol-3-phosphate acyltransferase 1, mitochondrial (Gpam)
3. LPA(18:1(9Z)/0:0) + cis-Vaccenoyl-CoA => Coenzyme A + PA(18:1(9Z)/18:1(11Z)); enzyme: 1-acyl-sn-glycerol-3-phosphate acyltransferase epsilon (Agpat5)
4. Transport: PA(18:1(9Z)/18:1(11Z)) [Mitochondrial Outer Membrane] => PA(18:1(9Z)/18:1(11Z)) [Mitochondrial Inner Membrane]
5. Cytidine triphosphate + PA(18:1(9Z)/18:1(11Z)) => CDP-DG(18:1(9Z)/18:1(11Z)) + Pyrophosphate; enzyme: Phosphatidate cytidylyltransferase 2 (Cds2); EC 2.7.7.41
6. CDP-DG(18:1(9Z)/18:1(11Z)) + Glycerol 3-phosphate => Cytidine monophosphate + PGP(18:1(9Z)/18:1(11Z)); enzyme: CDP-diacylglycerol--glycerol-3-phosphate 3-phosphatidyltransferase, mitochondrial (Pgs1); EC 2.7.8.5
7. Water + PGP(18:1(9Z)/18:1(11Z)) => PG(18:1(9Z)/18:1(11Z)) + Phosphate; enzyme: Phosphatidylglycerophosphatase and protein-tyrosine phosphatase 1 (Ptpmt1)
8. PG(18:1(9Z)/18:1(11Z)) + CDP-DG(22:5(7Z,10Z,13Z,16Z,19Z)/22:5(4Z,7Z,10Z,13Z,16Z)) => Cytidine monophosphate + CL(18:1(9Z)/18:1(11Z)/22:5(7Z,10Z,13Z,16Z,19Z)/22:5(4Z,7Z,10Z,13Z,16Z)); enzyme: Cardiolipin synthase (CMP-forming) (Crls1)

## Linked pathways
Glycolysis via Dihydroxyacetone phosphate

## Proteins
Glycerol-3-phosphate acyltransferase 1, mitochondrial (Gpam, Q61586); Phosphatidylglycerophosphatase and protein-tyrosine phosphatase 1 (Ptpmt1, Q66GT5); CDP-diacylglycerol--glycerol-3-phosphate 3-phosphatidyltransferase, mitochondrial (Pgs1, Q8BHF7); Phosphatidate cytidylyltransferase 2 (Cds2, Q99L43); 1-acyl-sn-glycerol-3-phosphate acyltransferase epsilon (Agpat5, Q9D1E8); Cardiolipin synthase (CMP-forming) (Crls1, Q80ZM8); Glycerol-3-phosphate dehydrogenase [NAD(+)], cytoplasmic (Gpd1, P13707)

## Metabolites
CDP-DG(18:1(9Z)/18:1(11Z)); CDP-DG(22:5(7Z,10Z,13Z,16Z,19Z)/22:5(4Z,7Z,10Z,13Z,16Z)); CL(18:1(9Z)/18:1(11Z)/22:5(7Z,10Z,13Z,16Z,19Z)/22:5(4Z,7Z,10Z,13Z,16Z)); Coenzyme A; Cytidine monophosphate; Cytidine triphosphate; Dihydroxyacetone phosphate; Glycerol 3-phosphate; Hydrogen Ion; LPA(18:1(9Z)/0:0); NAD; NADH; Oleoyl-CoA; PA(18:1(9Z)/18:1(11Z)); PG(18:1(9Z)/18:1(11Z)); PGP(18:1(9Z)/18:1(11Z)); Phosphate; Pyrophosphate; Water; cis-Vaccenoyl-CoA